DNA replication - Acinetobacter baumannii TYTH-1
KEGG pathway abh03030
Organism: Acinetobacter baumannii TYTH-1 (Prokaryotes > Bacteria > other Gammaproteobacteria > Acinetobacter)
Genes are placed on KEGG's reference pathway by orthology. The organism may not use every step.
Class: Genetic Information Processing > Replication and repair

A complex network of interacting proteins and enzymes is required for DNA replication. Generally, DNA replication follows a multistep enzymatic pathway. At the DNA replication fork, a DNA helicase (DnaB or MCM complex) precedes the DNA synthetic machinery and unwinds the duplex parental DNA in cooperation with the SSB or RPA. On the leading strand, replication occurs continuously in a 5 to 3 direction, whereas on the lagging strand, DNA replication occurs discontinuously by synthesis and joining of short Okazaki fragments. In prokaryotes, the leading strand replication apparatus consists of a DNA polymerase (pol III core), a sliding clamp (beta), and a clamp loader (gamma delta complex). The DNA primase (DnaG) is needed to form RNA primers. Normally, during replication of the lagging-strand DNA template, an RNA primer is removed either by an RNase H or by the 5 to 3 exonuclease activity of DNA pol I, and the DNA ligase joins the Okazaki fragments. In eukaryotes, three DNA polymerases (alpha, delta, and epsilon) have been identified. DNA primase forms a permanent complex with DNA polymerase alpha. PCNA and RFC function as a clamp and a clamp loader. FEN 1 and RNase H1 remove the RNA from the Okazaki fragments and DNA ligase I joins the DNA.

## Genes
  M3Q_1476: DNA polymerase III subunit epsilon [K14159; EC 3.1.26.4, 2.7.7.7]
  M3Q_1852: DNA-directed DNA polymerase III PolC [K02337; EC 2.7.7.7]
  M3Q_2499: DNA polymerase III, subunit gamma/tau [K02343; EC 2.7.7.7]
  M3Q_1957: ATPase [K02341; EC 2.7.7.7]
  M3Q_791: DNA polymerase III subunit delta [K02340; EC 2.7.7.7]
  M3Q_494: DNA polymerase III subunit chi [K02339; EC 2.7.7.7]
  M3Q_220: DNA polymerase III [K02338; EC 2.7.7.7]
  M3Q_1415: replicative DNA helicase [K02314; EC 5.6.2.3]
  M3Q_2624: replicative DNA helicase [K02314; EC 5.6.2.3]
  M3Q_1038: DNA primase [K02316; EC 2.7.7.101]
  M3Q_20: ssDNA-binding protein controls activity of RecBCD nuclease [K03111]
  M3Q_1528: ribonuclease HII [K03470; EC 3.1.26.4]
  M3Q_860: DNA polymerase I [K02335; EC 2.7.7.7]
  M3Q_1004: DNA ligase [K01972; EC 6.5.1.2]
